bile acid biosynthesis, neutral pathway in Isoalcanivorax pacificus
Subsystem of Alcanivorax-pacificus (paromita98/RECONSTRUCTION-OF-GENOME-SCALE-METABOLIC-MODEL), a genome-scale metabolic model of Isoalcanivorax pacificus. It holds 25 reactions and 6 genes.

1. Androsterone:NAD+ oxidoreductase, EC 1.1.1.213
   NAD + Androsterone <=> H+ + NADH + Androstanedione  (cytosol)
   Genes: NZ_CP004387_1_3398952_3399749
   KEGG R02476; MetaNetX MNXR107533

2. Androsterone:NADP+ oxidoreductase, EC 1.1.1.213
   NADP + Androsterone <=> H+ + NADPH + Androstanedione  (cytosol)
   Genes: NZ_CP004387_1_3398952_3399749
   KEGG R02477; MetaNetX MNXR107534

3. Cholate:CoA ligase (AMP-forming), EC 6.2.1.7, 6.2.1.29
   ATP + CoA + Cholate => PPi + AMP + Choloyl-CoA  (cytosol)
   KEGG R02794; MetaNetX MNXR107728

4. 3alpha,7alpha,12alpha-trihydroxy-5beta-cholanoyl-CoA:propanoyl-CoA C-acyltransferase, EC 2.3.1.176, 2.3.1.154
   Propionyl-CoA + Choloyl-CoA <=> CoA + 3alpha,7alpha,12alpha-Trihydroxy-5beta-24-oxocholestanoyl-CoA  (cytosol)
   Genes: NZ_CP004387_1_1483149_1484333 or NZ_CP004387_1_3653973_3655148
   KEGG R03719; MetaNetX MNXR108369

5. Chenodeoxycholate:CoA ligase (AMP-forming), EC 6.2.1.7, 6.2.1.29
   ATP + CoA + Chenodiol => PPi + AMP + Chenodeoxycholoyl-CoA  (cytosol)
   KEGG R08743; MetaNetX MNXR105363

6. Propanoyl-CoA:acetyl-CoA C-acyltransferase, EC 2.3.1.176, 2.3.1.154
   Propionyl-CoA + Chenodeoxycholoyl-CoA <=> CoA + 3alpha,7alpha-Dihydroxy-5beta-24-oxocholestanoyl-CoA  (cytosol)
   Genes: NZ_CP004387_1_1483149_1484333 or NZ_CP004387_1_3653973_3655148
   KEGG R04811; MetaNetX MNXR109135

7. 3alpha,7alpha-Dihydroxy-5beta-cholestanate:CoA ligase (AMP-forming), EC 6.2.1.7, 6.2.1.29
   ATP + CoA + 3alpha,7alpha-Dihydroxy-5beta-cholestanate => PPi + AMP + 3alpha,7alpha-Dihydroxy-5beta-cholestanoyl-CoA  (cytosol)
   KEGG R04507; MetaNetX MNXR108935

8. 3alpha,7alpha,12alpha-Trihydroxy-5beta-cholestanate:CoA ligase (AMP-forming), EC 6.2.1.7, 6.2.1.29
   ATP + CoA + 3alpha,7alpha,12alpha-Trihydroxy-5beta-cholestanate => PPi + AMP + 3alpha,7alpha,12alpha-Trihydroxy-5beta-cholestanoyl-CoA  (cytosol)
   KEGG R04580; MetaNetX MNXR108978

9. 3alpha,7alpha,24-trihydroxy-5beta-cholestanoyl-CoA hydro-lyase [3alpha,7alpha-dihydroxy-5beta-cholest-24-enoyl-CoA-forming], EC 4.2.1.107
   H2O + 3alpha,7alpha-Dihydroxy-5beta-cholest-24-enoyl-CoA <=> 3alpha,7alpha,24-Trihydroxy-5beta-cholestanoyl-CoA  (cytosol)
   Genes: NZ_CP004387_1_2433341_2434168 or NZ_CP004387_1_3650918_3651676
   KEGG R04809; MetaNetX MNXR109133

10. (24R,25R)-3alpha,7alpha,12alpha,24-tetrahydroxy-5beta-cholestanoyl-CoA hydro-lyase, EC 4.2.1.107
   3alpha,7alpha,12alpha,24-Tetrahydroxy-5beta-cholestanoyl-CoA <=> H2O + 3alpha,7alpha,12alpha-Trihydroxy-5beta-cholest-24-enoyl-CoA  (cytosol)
   Genes: NZ_CP004387_1_2433341_2434168 or NZ_CP004387_1_3650918_3651676
   KEGG R04813; MetaNetX MNXR109137

11. (24R,25R)-3alpha,7alpha,12alpha,24-tetrahydroxy-5beta-cholestanoyl-CoA hydro-lyase, EC 4.2.1.107
   (24R,25R)-3alpha,7alpha,12alpha,24-Tetrahydroxy-5beta-cholestan-26- oyl-CoA <=> H2O + 3alpha,7alpha,12alpha-Trihydroxy-5beta-cholest-24-enoyl-CoA  (cytosol)
   Genes: NZ_CP004387_1_2433341_2434168 or NZ_CP004387_1_3650918_3651676

12. 3alpha,7alpha-Dihydroxy-5beta-cholestane:NAD+ oxidoreductase (B-specific), EC 1.1.1.213
   NAD + 5beta-Cholestane-3alpha,7alpha-diol <=> H+ + NADH + 7alpha-Hydroxy-5beta-cholestan-3-one  (cytosol)
   Genes: NZ_CP004387_1_3398952_3399749
   KEGG R04818; MetaNetX MNXR109139

13. 3alpha,7alpha-Dihydroxy-5beta-cholestane:NADP+ oxidoreductase (B-specific), EC 1.1.1.213
   NADP + 5beta-Cholestane-3alpha,7alpha-diol <=> H+ + NADPH + 7alpha-Hydroxy-5beta-cholestan-3-one  (cytosol)
   Genes: NZ_CP004387_1_3398952_3399749
   KEGG R04819; MetaNetX MNXR109140

14. 3alpha,7alpha,12alpha-Trihydroxy-5beta-cholestane:NAD+ oxidoreductase (B-specific), EC 1.1.1.213
   NAD + 3alpha,7alpha,12alpha-Trihydroxycoprostane <=> H+ + NADH + 7alpha,12alpha-Dihydroxy-5beta-cholestan-3-one  (cytosol)
   Genes: NZ_CP004387_1_3398952_3399749
   KEGG R04824; MetaNetX MNXR109142

15. 3alpha,7alpha,12alpha-Trihydroxy-5beta-cholestane:NADP+ oxidoreductase (B-specific), EC 1.1.1.213
   NADP + 3alpha,7alpha,12alpha-Trihydroxycoprostane <=> H+ + NADPH + 7alpha,12alpha-Dihydroxy-5beta-cholestan-3-one  (cytosol)
   Genes: NZ_CP004387_1_3398952_3399749
   KEGG R04825; MetaNetX MNXR109143

16. 4,8,12-Trimethyltridecanoyl-CoA:propanoyl-CoA C2-4,8,12-trimethyltridecanoyltransferase, EC 2.3.1.176, 2.3.1.154
   Propionyl-CoA + 4,8,12-Trimethyltridecanoyl-CoA <=> CoA + 3-Oxopristanoyl-CoA  (cytosol)
   Genes: NZ_CP004387_1_1483149_1484333 or NZ_CP004387_1_3653973_3655148
   KEGG R05330; MetaNetX MNXR109488

17. (2S)-2-Methylacyl-CoA 2-epimerase, EC 5.1.99.4
   (2S)-2-Methylacyl-CoA <=> (2R)-2-Methylacyl-CoA  (cytosol)
   Genes: NZ_CP004387_1_1479259_1478288
   KEGG R04729; MetaNetX MNXR109085

18. 3alpha-hydroxy-5alpha-pregnan-20-one:NADP+ 3-oxidoreductase(A-specific), EC 1.1.1.213
   H+ + NADPH + 5alpha-Pregnane-3,20-dione <=> NADP + 3-alpha-OH DHP  (cytosol)
   Genes: NZ_CP004387_1_3398952_3399749
   KEGG R07138, R08957; MetaNetX MNXR110839

19. 3alpha,21-dihydroxy-5alpha-pregnan-20-one:NADP+ 3-oxidoreductase(A-specific), EC 1.1.1.213
   H+ + NADPH + Allopregnane-21-ol-3,20-dione <=> NADP + 5-alpha-THDOC  (cytosol)
   Genes: NZ_CP004387_1_3398952_3399749
   KEGG R08955; MetaNetX MNXR112445

20. 3alpha,7alpha-dihydroxy-5beta-cholestanate:CoA ligase (AMP-forming), EC 6.2.1.7, 6.2.1.29
   3 H+ + ATP + CoA + 3alpha,7alpha-Dihydroxy-5beta-cholestanate => PPi + AMP + (25R)-3alpha,7alpha-Dihydroxy-5beta-cholestanoyl-CoA  (cytosol)
   KEGG R08738; MetaNetX MNXR112242

21. 3alpha,7alpha-dihydroxy-5beta-cholestanoyl-CoA 25-epimerase, EC 5.1.99.4
   (25R)-3alpha,7alpha-Dihydroxy-5beta-cholestanoyl-CoA <=> (25S)-3alpha,7alpha-Dihydroxy-5beta-cholestanoyl-CoA  (cytosol)
   Genes: NZ_CP004387_1_1479259_1478288
   KEGG R08739; MetaNetX MNXR112243

22. 3alpha,7alpha,12alpha-trihydroxy-5beta-cholestanoate:CoA ligase(AMP-forming), EC 6.2.1.7, 6.2.1.29
   ATP + CoA + 3alpha,7alpha,12alpha-Trihydroxy-5beta-cholestanate => PPi + AMP + (25R)-3alpha,7alpha,12alpha-Trihydroxy-5beta-cholestan-26-oyl-CoA  (cytosol)
   KEGG R08733; MetaNetX MNXR112239

23. 3alpha,7alpha,12alpha-trihydroxy-5beta-cholestan-26-oyl-CoA25-epimerase, EC 5.1.99.4
   3 H+ + (25R)-3alpha,7alpha,12alpha-Trihydroxy-5beta-cholestan-26-oyl-CoA <=> (25S)-3alpha,7alpha,12alpha-Trihydroxy-5beta-cholestan-26-oyl-CoA  (cytosol)
   Genes: NZ_CP004387_1_1479259_1478288
   KEGG R08734; MetaNetX MNXR112240

24. 5alpha-pregnane-3alpha,20alpha-diol:NADP+ oxidoreductase(A-specific), EC 1.1.1.213
   H+ + NADPH + Allopregnan-20alpha-ol-3-one <=> NADP + Allopregnane-3alpha,20alpha-diol  (cytosol)
   Genes: NZ_CP004387_1_3398952_3399749
   KEGG R08960; MetaNetX MNXR112449

25. 3alpha,7alpha,12alpha-Trihydroxy-5beta-cholestanate:CoA ligase (AMP-forming), EC 6.2.1.7, 6.2.1.29
   3 H+ + ATP + CoA + 3alpha,7alpha,12alpha-Trihydroxy-5beta-cholestanate => PPi + AMP + (25S)-3alpha,7alpha,12alpha-Trihydroxy-5beta-cholestan-26-oyl-CoA  (cytosol)